One subsystem of AGORA2 Streptococcus agalactiae GB00999, a genome-scale metabolic model of Streptococcus agalactiae GB00999, version 2.01: 7 reactions and 14 genes.

reaction | equation | compartment | EC | gene rule | PMID
(2E,6E)-farnesyl-diphosphate diphosphate-lyase(alpha-farnesene-forming) | Farnesyl diphosphate <-> alpha-Farnesene + Diphosphate | cytosol | - | WP_001269902.1 or SAG0378_RS0105850 | -
Hydroxymethylglutaryl CoA reductase (ir) | 2 H+ + Hydroxymethylglutaryl-CoA + 2 NADH -> CoA + (R)-mevalonate + 2 NAD+ | cytosol | 1.1.1.88 | SAG0378_RS0105540 | -
Mevalonate Kinase (ATP) Cytosol | ATP + (R)-mevalonate -> (R)-5-phosphonatomevalonate(3-) + ADP + H+ | cytosol | - | (SAG0378_RS0105585 or WP_000659719.1) or (SAG0378_RS0107520 or scrK) | -
Phosphomevalonate Kinase, Cytosol | (R)-5-phosphonatomevalonate(3-) + ATP -> (R)-5-Diphosphomevalonate + ADP | cytosol | - | WP_000241520.1 or SAG0378_RS0105575 | -
Diphosphomevalonate Decarboxylase, Cytosol | (R)-5-Diphosphomevalonate + ATP -> ADP + CO2 + Isopentenyl diphosphate + phosphate | cytosol | - | WP_000348826.1 or SAG0378_RS0105580 | -
Isopentenyl-Diphosphate D-Isomerase | Isopentenyl diphosphate <-> Dimethylallyl diphosphate | cytosol | 5.3.3.2 | SAG0378_RS0105570 | -
Hydroxymethylglutaryl CoA synthase | CoA + H+ + Hydroxymethylglutaryl-CoA <-> Acetoacetyl-CoA + Acetyl-CoA + H2O | cytosol | 2.3.3.10 | SAG0378_RS0105535 or WP_001244949.1 | -

Subsystem: Squalene and cholesterol synthesis